Aminosugar metabolism in Staphylococcus aureus M0676
Subsystem of AGORA2 Staphylococcus aureus M0676, a genome-scale metabolic model of Staphylococcus aureus M0676, version 2.01. It holds 13 reactions and 16 genes.

1. N-Acetylneuraminate lyase (ACNML), EC 4.1.3.3
   N-acetylneuraminate → N-acetyl-D-mannosamine + Pyruvate  (cytosol)
   Genes: U35_RS05320

2. N-Acetyl-D-Mannosamine Kinase (AMANK), EC 2.7.1.60
   N-acetyl-D-mannosamine + ATP → N-acetyl-D-mannosamine 6-phosphate(2-) + ADP + proton  (cytosol)
   Genes: U35_RS05325

3. N-acetylmannosamine 6-phosphate epimerase (AMANAPEr), EC 5.1.3.9
   N-acetyl-D-mannosamine 6-phosphate(2-) ⇌ N-acetyl-D-glucosamine 6-phosphate(2-)  (cytosol)
   Genes: U35_RS05335

4. N-Acetylglucosamine-6-Phosphate Deacetylase (AGDC), EC 3.5.1.25
   N-acetyl-D-glucosamine 6-phosphate(2-) + Water → Acetate + D-Glucosamine 6-phosphate  (cytosol)
   Genes: U35_RS07385

5. Glucosamine-6-Phosphate Deaminase (G6PDA), EC 3.5.99.6
   D-Glucosamine 6-phosphate + Water → D-Fructose 6-phosphate + Ammonium  (cytosol)
   Genes: U35_RS06735

6. Glutamine-Fructose-6-Phosphate Transaminase (GF6PTA), EC 2.6.1.16
   D-Fructose 6-phosphate + L-glutamine → D-Glucosamine 6-phosphate + L-glutamate  (cytosol)
   Genes: 1158691.3.2049.peg

7. UDP-N-acetyl-D-glucosamine 2-epimerase (Hydrolysis) (UAG2EMA), EC 3.2.1.183, 5.1.3.14, 5.1.3.7
   Water + UDP-N-acetyl-alpha-D-glucosamine(2-) ⇌ N-acetyl-D-mannosamine + proton + UDP  (cytosol)
   Genes: U35_RS04545 or U35_RS04590 or U35_RS14185

8. UDP-N-Acetylglucosamine Diphosphorylase (UAGDP), EC 2.7.7.23
   N-Acetyl-D-glucosamine 1-phosphate + proton + UTP → Diphosphate + UDP-N-acetyl-alpha-D-glucosamine(2-)  (cytosol)
   Genes: 1158691.3.457_5_4.peg

9. UDP-N-acetylglucosamine 2-epimerase (UAG2E), EC 5.1.3.14
   UDP-N-acetyl-alpha-D-glucosamine(2-) ⇌ UDP-N-acetyl-D-mannosamine  (cytosol)
   Genes: U35_RS04545 or U35_RS04590 or U35_RS14185

10. beta-1,4-N-acetylmannosaminyltransferase (UACMAMAT), EC 2.4.1.187
   UDP-N-acetyl-D-mannosamine + Undecaprenyl diphospho N-acetyl-glucosamine ⇌ N-Acetyl-beta-D-mannosaminyl-1,4-N-acetyl-D- glucosaminyldiphosphoundecaprenol + proton + UDP  (cytosol)
   Genes: U35_RS07060

11. UDP-N-acetyl-D-mannosamine oxidoreductase (UACMAMO), EC 1.1.1.336
   Water + 2 Nicotinamide adenine dinucleotide + UDP-N-acetyl-D-mannosamine → 3 proton + 2 Nicotinamide adenine dinucleotide - reduced + UDP-N-acetyl-D-mannosaminouronate  (cytosol)
   Genes: U35_RS04585

12. UDP-N-Acetylglucosamine 4-Epimerase (UAG4E), EC 5.1.3.7
   UDP-N-acetyl-alpha-D-glucosamine(2-) ⇌ UDP-N-acetyl-D-galactosamine(2-)  (cytosol)
   Genes: U35_RS04405 or U35_RS04580

13. UDP-N-acetylglucosamine 1-carboxyvinyltransferase (EC 2.5.1.7) (UAGCVT_r)
   Phosphoenolpyruvate + UDP-N-acetyl-alpha-D-glucosamine(2-) ⇌ hydrogenphosphate + UDP-N-acetyl-3-O-(1-carboxyvinyl)-D-glucosamine  (cytosol)
   Genes: U35_RS14130 or U35_RS14250